Phenylalanine, tyrosine and tryptophan biosynthesis in Helicobacter pylori PMSS1
Subsystem of 1431450.3 (emmamglass/PATHGENN), a genome-scale metabolic model of Helicobacter pylori PMSS1. It holds 18 reactions and 20 genes.
The model file names no subsystems; reactions are grouped by the subsystem or pathway that their identifiers have in BiGG, VMH, KEGG or MetaCyc, so a group may be only a fragment of its pathway.
The model names genes by KEGG entries, such as hcn:HPB14_05940. These are probably homologs, not this organism's own genes.

- Shikimate + NADP ⇌ 3-Dehydroshikimate + NADPH + H+ in the cytosol. Shikimate 5-Dehydrogenase (EC 1.1.1.25, 1.1.1.282), encoded by hcn:HPB14_05940.
- 5-Dehydroquinate ⇌ H2O + 3-Dehydroshikimate in the cytosol. 3-DEHYDROQUINATE-DEHYDRATASE-RXN (EC 4.2.1.10), encoded by hpy:HP1038.
- D-Erythrose4-phosphate + H2O + Phosphoenolpyruvate → DAHP + Phosphate in the cytosol. Dahpsyn-Rxn.N (EC 2.5.1.54, 4.1.2.15), encoded by hpe:HPELS_00680.
- DAHP → 5-Dehydroquinate + Phosphate in the cytosol. 3-Dehydroquinate-Synthase-Rxn.D (EC 4.2.3.4), encoded by hpp:HPP12_0282.
- Pretyrosine + H+ → L-Phenylalanine + H2O + CO2 in the cytosol. L-Arogenate hydro-lyase (decarboxylating) (EC 4.2.1.51, 4.2.1.91), encoded by ipo:Ilyop_1568 or lri:NCTC12151_00836.
- ATP + Shikimate ⇌ ADP + H+ + 3-phosphoshikimate in the cytosol. ATP:shikimate 3-phosphotransferase (EC 2.7.1.71), encoded by hcn:HPB14_00760.
- 3-phosphoshikimate + Phosphoenolpyruvate → 5-O--1-Carboxyvinyl-3-phosphoshikimate + Phosphate in the cytosol. 3-Phosphoshikimate 1-Carboxyvinyltransferase (EC 2.5.1.19), encoded by hph:HPLT_05210 or rar:RIA_1481.
- 5-O--1-Carboxyvinyl-3-phosphoshikimate → Phosphate + Chorismate in the cytosol. Chorismate Synthase (EC 4.2.3.5), encoded by hca:HPPC18_03210.
- Chorismate → Prephenate in the cytosol. Chorismate Mutase (EC 5.4.99.5), encoded by hpg:HPG27_270.
- H+ + Prephenate → Phenylpyruvate + H2O + CO2 in the cytosol. Prephenate Dehydratase (EC 4.2.1.51, 4.2.1.91), encoded by ipo:Ilyop_1568 or lri:NCTC12151_00836.
- NAD + Prephenate → p-hydroxyphenylpyruvate + NADH + CO2 in the cytosol. Prephenate Dehydrogenase (EC 1.3.1.12), encoded by hpb:HELPY_1367.
- L-Glutamine + Chorismate → Anthranilate + Pyruvate + L-Glutamate + H+ in the cytosol. ANS (EC 4.1.3.27), encoded by hph:HPLT_06440 or hpj:jhp_1202.
- Anthranilate + PRPP → N-5-phosphoribosyl-anthranilate + PPi + H+ in the cytosol. ANPRT (EC 2.4.2.18), encoded by hpyu:K751_01205 or daa:AKL17_1428.
- N-5-phosphoribosyl-anthranilate ⇌ 1-(2-carboxyphenylamino)-1-deoxyribulose 5-phosphate in the cytosol. Pra Isomerase (EC 5.3.1.24), encoded by hpl:HPB8_201.
- 1-(2-carboxyphenylamino)-1-deoxyribulose 5-phosphate + H+ → H2O + CO2 + Indoleglycerol phosphate in the cytosol. 1-(2-Carboxyphenylamino)-1-deoxy-D-ribulose-5-phosphate (EC 4.1.1.48), encoded by hpl:HPB8_1286 or hpl:HPB8_201.
- Indoleglycerol phosphate ⇌ indol + Glyceraldehyde3-phosphate in the cytosol. (1S,2R)-1-C-(Indol-3-Yl)Glycerol 3-Phosphate D-Glyceraldehyde-3-Phosphate-Lyase (EC 4.1.2.8, 4.2.1.20), encoded by hpm:HPSJM_06405 or hpg:HPG27_1224.
- L-Serine + indol → L-Tryptophan + H2O in the cytosol. L-Serine hydro-lyase (adding indoleglycerol-phosphate) (EC 4.2.1.122, 4.2.1.20), encoded by hpm:HPSJM_06405 or hpg:HPG27_1224.
- NH3 + Chorismate → H2O + Pyruvate + H+ + Anthranilate in the cytosol. Chorismate Pyruvate-Lyase (Amino-Accepting; Anthranilate-Forming) (EC 4.1.3.27), encoded by hph:HPLT_06440 or hpj:jhp_1202.